Histidine metabolism in Cutibacterium acnes 266
Subsystem of 909952.3 (emmamglass/PATHGENN), a genome-scale metabolic model of Cutibacterium acnes 266. It holds 16 reactions and 18 genes.
The model file names no subsystems; reactions are grouped by the subsystem or pathway that their identifiers have in BiGG, VMH, KEGG or MetaCyc, so a group may be only a fragment of its pathway.
Identifiers like pak:HMPREF0675_3297 are KEGG genes, often of other species, which seem to stand in for this genome's matching genes.

reaction | equation | compartment | EC | gene rule | PMID
rxn03195_c: N-Methylhistamine:Oxygen Oxidoreductase (Deaminating) (Copper-Containing) | 3-Methylhistamine + H2O + O2 → Methylimidazoleacetaldehyde + NH3 + H2O2 | cytosol | 1.4.3.4 | pak:HMPREF0675_3297 | -
rxn19213_c: Phosphoribosyladenosine Triphosphate:Pyrophosphate Phosphoribosyltransferase | ATP + PRPP → PPi + H+ + Phosphoribosyl-ATP | cytosol | 2.4.2.17 | paw:PAZ_c14910 | -
rxn19898_c: Phosphoribosyl-Atp Pyrophosphatase | Phosphoribosyl-ATP + H2O → PPi + 2 H+ + Phosphoribosyl-AMP | cytosol | 3.6.1.31 | pak:HMPREF0675_4471 | -
rxn30697_c: 1-(5-phospho-D-ribosyl)-AMP 1,6-hydrolase | Phosphoribosyl-AMP + H2O ⇌ phosphoribosylformiminoaicar-phosphate | cytosol | 3.5.4.19 | pac:PPA1126 | -
rxn20608_c: 1-(5-Phosphoribosyl)-5-[(5-Phosphoribosylamino)Methylideneamino]Imidazole-4-Carboxamide Ketol-Isomerase | phosphoribosylformiminoaicar-phosphate ⇌ phosphoribulosylformimino-AICAR-phosphate | cytosol | 5.3.1.16 | dau:Daud_1623 | -
rxn19830_c: GLUTAMIDOTRANS-RXN | L-Glutamine + phosphoribulosylformimino-AICAR-phosphate → D-erythro-imidazol-glycerol-phosphate + L-Glutamate + H+ + AICAR | cytosol | 2.4.2.-, 4.1.3.-, 4.3.2.10 | pac:PPA1376 or pak:HMPREF0675_4216 | -
rxn38148_c: 5-Amino-2-oxopentanoate:2-oxoglutarate aminotransferase | imidazole acetol-phosphate + L-Glutamate ⇌ L-histidinol-phosphate + 2-Oxoglutarate | cytosol | 2.6.1.9 | pak:HMPREF0675_4214 or pac:PPA0034 | -
rxn30698_c: HISTIDPHOS-RXN | H2O + L-histidinol-phosphate → Phosphate + L-Histidinol | cytosol | 3.1.3.15 | pac:PPA1271 | -
rxn19896_c: Histidinol dehydrogenase | L-Histidinol + NAD ⇌ NADH + H+ + L-Histidinal | cytosol | 1.1.1.23 | pav:TIA2EST22_05720 | -
rxn19892_c: Histidinal dehydrogenase | L-Histidinal + H2O + NAD ⇌ L-Histidine + NADH + 2 H+ | cytosol | 1.1.1.23 | pav:TIA2EST22_05720 | -
rxn00867_c: L-Histidine Ammonia-Lyase (Urocanate-Forming) | L-Histidine → Urocanate + NH3 | cytosol | 4.3.1.3 | pac:PPA2170 | -
rxn02085_c: 4,5-Dihydro-4-oxo-5-imidazolepropanoate hydro-lyase | 4-Imidazolone-5-propanoate ⇌ Urocanate + H2O | cytosol | 4.2.1.49 | cacn:RN83_11065 | -
rxn30708_c: D-erythro-1-(Imidazol-4-yl)glycerol 3-phosphate hydro-lyase | D-erythro-imidazol-glycerol-phosphate → H2O + imidazole acetol-phosphate | cytosol | 4.2.1.19 | pak:HMPREF0675_4215 | -
rxn32516_c: Imidazole acetaldehyde:NAD+ oxidoreductase | Imidazole acetaldehyde + H2O + NAD ⇌ 4-Imidazoleacetate + NADH + 2 H+ | cytosol | 1.2.1.3 | sld:T261_0279 | -
rxn01642_c: 4-imidazolone-5-propanoate amidohydrolase | H2O + 4-Imidazolone-5-propanoate → N-Formimino-L-glutamate | cytosol | 3.5.2.7 | pac:PPA2169 | -
rxn01640_c: N-Formimino-L-glutamate iminohydrolase | N-Formimino-L-glutamate + H2O ⇌ N-Formyl-L-glutamate + NH3 | cytosol | 3.5.3.13 | mno:Mnod_1040 or lmb:C9I47_2251 | -